One subsystem of KBase model GCF_000025845.1, a genome-scale metabolic model of Mycoplasma crocodyli MP145: 3 reactions and 3 genes.
The model file names no subsystems; reactions are grouped by the subsystem or pathway that their identifiers have in BiGG, VMH, KEGG or MetaCyc, so a group may be only a fragment of its pathway.

- ATP + D-Tagatose 6-phosphate <=> ADP + H+ + D-Tagatose 1,6-biphosphate in the cytosol. ATP:D-tagatose-6-phosphate 1-phosphotransferase (EC 2.7.1.11, 2.7.1.144, 2.7.1.56), encoded by MCRO_RS02490.
- UDP-glucose <=> UDP-galactose in the cytosol. UDPglucose 4-epimerase (EC 5.1.3.2), encoded by MCRO_RS01300.
- UDP-galactose <=> UDP-D-galacto-1,4-furanose in the cytosol. UDP-D-galactopyranose furanomutase (EC 5.4.99.9), encoded by MCRO_RS02910.

Subsystem: Galactose metabolism